# Sulfur cycle - Chlamydia psittaci 01DC11
KEGG pathway chs01320
Organism: Chlamydia psittaci 01DC11 (Prokaryotes > Bacteria > Chlamydiota > Chlamydia)
Genes are placed on KEGG's reference pathway by orthology. The organism may not use every step.
Class: Pathway map

Reactions
  Sulfite => Hydrogen sulfide. Hydrogen sulfide + 3 NADP+ + 3 H2O <=> Sulfite + 3 NADPH + 3 H+ (R00858, EC 1.8.1.2). Catalysed by sulfite reductase (NADPH) flavoprotein alpha-component: CPS0A_0225.
